Arginine and proline metabolism in Xanthomonas campestris pv. campestris (strain 8004)
Subsystem of Path2Models BMID000000141942, a genome-scale metabolic model of Xanthomonas campestris pv. campestris (strain 8004). It holds 53 reactions and 66 genes.
The model assigns no subsystems; reactions are grouped by the KEGG pathway of their KEGG reaction, so a group may be only a fragment of its pathway. Arrows are two-way because the pipeline did not curate directions.

1. 2-(Nomega-L-arginino)succinate arginine-lyase (fumarate-forming), EC 4.3.2.1
   L-argininium(1+) + fumarate(2-) <-> (N(omega)-L-arginino)succinate(1-)  (intracellular)
   Genes: XC_1876 or MetaCyc_GCQG_1879_MONOMER

2. L-Citrulline:L-aspartate ligase (AMP-forming), EC 6.3.4.5
   H(+) + diphosphate(3-) + AMP + (N(omega)-L-arginino)succinate(1-) <-> L-citrulline zwitterion + ATP + L-aspartate(1-)  (intracellular)
   Genes: XC_1871 or MetaCyc_GCQG_1874_MONOMER

3. N-acetyl-L-citrulline amidohydrolase, EC 3.5.1.16, 3.5.1.-
   H2O + N-acetyl-L-citrullinate <-> L-citrulline zwitterion + acetate  (intracellular)
   Genes: XC_1872 or MetaCyc_GCQG_1875_MONOMER

4. N2-Acetyl-L-ornithine amidohydrolase, EC 3.5.1.14, 3.5.1.16
   H2O + N(2)-acetyl-L-ornithine zwitterion <-> L-ornithinium(1+) + acetate  (intracellular)
   Genes: XC_1872 or MetaCyc_GCQG_1875_MONOMER

5. L-Arginine amidinohydrolase, EC 3.5.3.1
   H2O + L-argininium(1+) <-> L-ornithinium(1+) + urea  (intracellular)
   Genes: XC_4015 or MetaCyc_GCQG_4046_MONOMER

6. N2-Acetyl-L-ornithine:L-glutamate N-acetyltransferase, EC 2.3.1.35
   L-ornithinium(1+) + N-acetyl-L-glutamate(2-) <-> N(2)-acetyl-L-ornithine zwitterion + L-glutamate  (intracellular)
   Genes: XC_1872

7. N2-Acetyl-L-ornithine:2-oxoglutarate aminotransferase, EC 2.6.1.11
   2-oxoglutarate + N(2)-acetyl-L-ornithine zwitterion <-> 2-acetamido-5-oxopentanoate + L-glutamate  (intracellular)
   Genes: XC_0882 or MetaCyc_GCQG_880_MONOMER

8. N-acetyl-L-glutamate-5-semialdehyde:NADP+ 5-oxidoreductase (phosphrylating), EC 1.2.1.38
   H(+) + N-acetyl-L-gamma-glutamyl phosphate(3-) + NADPH <-> 2-acetamido-5-oxopentanoate + NADP(+) + phosphate  (intracellular)
   Genes: XC_1875 or MetaCyc_GCQG_1878_MONOMER

9. (S)-1-pyrroline-5-carboxylate:NADP+ oxidoreductase, EC 1.5.1.12
   2 H2O + (S)-1-pyrroline-5-carboxylate + NADP(+) <-> H(+) + NADPH + L-glutamate  (intracellular)
   Genes: XC_3907 or MetaCyc_GCQG_3932_MONOMER

10. L-glutamate:NAD+ oxidoreductase (deaminating), EC 1.4.1.2, 1.4.1.3, 1.4.1.4
   H2O + NAD(+) + L-glutamate <-> H(+) + NADH(2-) + NH4(+) + 2-oxoglutarate  (intracellular)
   Genes: XC_1751 or XC_0031 or XC_0032

11. L-Proline,2-oxoglutarate:oxygen oxidoreductase (4-hydroxylating), EC 1.14.11.-, 1.14.11.2, 1.14.11.29
   CO(2) + succinate(2-) + trans-4-hydroxy-L-proline zwitterion <-> L-proline + 2-oxoglutarate + dioxygen  (intracellular)
   Genes: XC_0735

12. L-Glutamate:NADP+ oxidoreductase (deaminating), EC 1.4.1.13, 1.4.1.2, 1.4.1.3, 1.4.1.4
   H2O + NADP(+) + L-glutamate <-> H(+) + NH4(+) + 2-oxoglutarate + NADPH  (intracellular)
   Genes: XC_0031 or XC_0032 or XC_1751 or MetaCyc_GCQG_31_MONOMER or MetaCyc_GCQG_32_MONOMER

13. N2-succinyl-L-ornithine:2-oxoglutarate 5-aminotransferase, EC 2.6.1.81
   N(2)-succinyl-L-ornithinate(1-) + 2-oxoglutarate <-> N-succinyl-L-glutamic 5-semialdehyde(2-) + L-glutamate  (intracellular)
   Genes: MetaCyc_GCQG_880_MONOMER

14. L-Glutamate:ammonia ligase (ADP-forming), EC 6.3.1.2
   H(+) + L-glutamine zwitterion + ADP + phosphate <-> NH4(+) + ATP + L-glutamate  (intracellular)
   Genes: XC_0194 or XC_1768 or XC_1770 or MetaCyc_GCQG_191_MONOMER or MetaCyc_GCQG_561_MONOMER or MetaCyc_GCQG_1770_MONOMER or MetaCyc_GCQG_1772_MONOMER

15. (S)-1-pyrroline-5-carboxylate:NAD+ oxidoreductase, EC 1.5.1.-, 1.5.1.12
   2 H2O + (S)-1-pyrroline-5-carboxylate + NAD(+) <-> H(+) + NADH(2-) + L-glutamate  (intracellular)
   Genes: XC_3907

16. L-Glutamate 5-semialdehyde:NAD+ oxidoreductase, EC 1.5.1.12
   H2O + L-glutamic 5-semialdehyde zwitterion + NAD(+) <-> 2 H(+) + NADH(2-) + L-glutamate  (intracellular)
   Genes: XC_3907

17. ATP:L-glutamate 5-phosphotransferase, EC 2.7.2.11
   ATP + L-glutamate <-> L-gamma-glutamyl phosphate(2-) + ADP  (intracellular)
   Genes: XC_1879 or MetaCyc_GCQG_1882_MONOMER

18. L-glutamate-5-semialdehyde:NADP+ 5-oxidoreductase (phosphorylating), EC 1.2.1.41
   H(+) + L-gamma-glutamyl phosphate(2-) + NADPH <-> L-glutamic 5-semialdehyde zwitterion + NADP(+) + phosphate  (intracellular)
   Genes: XC_1880 or MetaCyc_GCQG_1883_MONOMER

19. R03314
   H(+) + H2O + (S)-1-pyrroline-5-carboxylate <-> L-glutamic 5-semialdehyde zwitterion  (intracellular)

20. L-Proline:NADP+ 5-oxidoreductase, EC 1.5.1.2
   2 H(+) + (S)-1-pyrroline-5-carboxylate + NADPH <-> L-proline + NADP(+)  (intracellular)
   Genes: XC_1356 or XC_3907 or MetaCyc_GCQG_1355_MONOMER

21. trans-4-Hydroxy-L-proline:NADP+ 5-oxidoreductase, EC 1.5.1.12, 1.5.1.2
   H(+) + H(+) + NADPH + 1-pyrroline-3-hydroxy-5-carboxylate <-> NADP(+) + trans-4-hydroxy-L-proline zwitterion  (intracellular)
   Genes: XC_1356

22. trans-4-Hydroxy-L-proline:NAD+ 5-oxidoreductase, EC 1.5.1.12, 1.5.1.2
   H(+) + H(+) + NADH(2-) + 1-pyrroline-3-hydroxy-5-carboxylate <-> NAD(+) + trans-4-hydroxy-L-proline zwitterion  (intracellular)
   Genes: XC_1356

23. trans-4-Hydroxy-L-proline:(acceptor) oxidoreductase, EC 1.5.-.-, 1.5.1.12, 1.5.99.8
   H(+) + FADH2 + 1-pyrroline-3-hydroxy-5-carboxylate <-> trans-4-hydroxy-L-proline zwitterion + FAD  (intracellular)
   Genes: XC_1356

24. L-Proline:NAD+ 5-oxidoreductase, EC 1.5.1.2, 1.5.99.8
   H(+) + H(+) + NADH(2-) + (S)-1-pyrroline-5-carboxylate <-> L-proline + NAD(+)  (intracellular)
   Genes: XC_1356 or XC_3907

25. L-1-Pyrroline-3-hydroxy-5-carboxylate:NAD+ oxidoreductase, EC 1.5.1.-, 1.5.1.12
   2 H2O + NAD(+) + 1-pyrroline-3-hydroxy-5-carboxylate <-> H(+) + NADH(2-) + 4-hydroxy-L-glutamate(1-)  (intracellular)
   Genes: XC_3907 or MetaCyc_GCQG_3932_MONOMER

26. L-1-Pyrroline-3-hydroxy-5-carboxylate:NADP+ oxidoreductase, EC 1.5.1.12
   2 H2O + NADP(+) + 1-pyrroline-3-hydroxy-5-carboxylate <-> H(+) + 4-hydroxy-L-glutamate(1-) + NADPH  (intracellular)
   Genes: XC_3907

27. L-erythro-4-Hydroxyglutamate:NAD+ oxidoreductase, EC 1.5.1.12, 1.5.99.8
   H2O + L-4-hydroxyglutamate semialdehyde + NAD(+) <-> 2 H(+) + NADH(2-) + 4-hydroxy-L-glutamate(1-)  (intracellular)
   Genes: XC_3907

28. 4-aminobutanal:NAD+ 1-oxidoreductase, EC 1.2.1.-, 1.2.1.19, 1.2.1.3
   H2O + 4-ammoniobutanal + NAD(+) <-> 2 H(+) + NADH(2-) + 4-aminobutanoate  (intracellular)
   Genes: XC_0104 or XC_2445 or XC_3421

29. 4-Aminobutyraldehyde:NAD+ oxidoreductase, EC 1.2.1.3
   H2O + 4-ammoniobutanal + NADP(+) <-> 2 H(+) + 4-aminobutanoate + NADPH  (intracellular)
   Genes: XC_0104 or XC_2445 or XC_3421

30. N4-Acetylaminobutanal:NAD+ oxidoreductase, EC 1.2.1.3
   2 H(+) + NADH(2-) + 4-acetamidobutanoate <-> 4-acetamidobutanal + H2O + NAD(+)  (intracellular)
   Genes: XC_0104 or XC_2445 or XC_3421 or MetaCyc_GCQG_2452_MONOMER or MetaCyc_GCQG_3449_MONOMER

31. N-Acetylputrescine:oxygen oxidoreductase(deaminating)(flavin-containing), EC 1.4.3.4
   H(+) + NH4(+) + 4-acetamidobutanal + hydrogen peroxide <-> H(+) + N-acetylputrescinium + H2O + dioxygen  (intracellular)
   Genes: XC_0886

32. R07415, EC 1.4.3.-
   gamma-L-glutamylputrescinium(1+) + H2O + dioxygen <-> gamma-glutamyl-gamma-aminobutyraldehyde + NH4(+) + hydrogen peroxide  (intracellular)
   Genes: XC_1767

33. 4-Guanidinobutanamide amidohydrolase, EC 3.5.1.4
   H2O + 4-guanidiniumylbutanamide(1+) <-> 4-guanidinobutanoic acid zwitterion + NH4(+)  (intracellular)
   Genes: XC_3311 or MetaCyc_GCQG_1276_MONOMER or MetaCyc_GCQG_299_MONOMER or MetaCyc_GCQG_3334_MONOMER

34. N-Carbamoylputrescine amidohydrolase, EC 3.5.1.53
   2 H(+) + N-carbamoylputrescinium(1+) + H2O <-> putrescine + CO(2) + NH4(+)  (intracellular)
   Genes: XC_1919

35. S-adenosyl-L-methionine carboxy-lyase [(5-deoxy-5-adenosyl)(3-aminopropyl)methylsulfonium-forming], EC 4.1.1.50
   H(+) + S-adenosyl-L-methionine <-> CO(2) + S-adenosylmethioninaminium  (intracellular)
   Genes: XC_0487 or MetaCyc_GCQG_484_MONOMER

36. S-adenosylmethioninamine:putrescine 3-aminopropyltransferase, EC 2.5.1.16
   H(+) + spermidine(3+) + 5'-S-methyl-5'-thioadenosine <-> putrescine + S-adenosylmethioninaminium  (intracellular)
   Genes: XC_3954 or MetaCyc_GCQG_3984_MONOMER

37. S-adenosylmethioninamine:spermidine 3-aminopropyltransferase, EC 2.5.1.16, 2.5.1.22
   H(+) + 5'-S-methyl-5'-thioadenosine + spermine(4+) <-> spermidine(3+) + S-adenosylmethioninaminium  (intracellular)
   Genes: XC_3954

38. putrescine:pyruvate aminotransferase, EC 2.6.1.-
   putrescine + pyruvate <-> L-alanine zwitterion + 4-ammoniobutanal  (intracellular)
   Genes: XC_1771

39. L-arginine carboxy-lyase (agmatine-forming), EC 4.1.1.19
   H(+) + L-argininium(1+) <-> CO(2) + agmatinium(2+)  (intracellular)
   Genes: XC_3953 or MetaCyc_GCQG_3983_MONOMER

40. N2-succinyl-L-arginine iminohydrolase (decarboxylating), EC 2.6.1.69, 3.5.3.23
   2 H(+) + N(2)-(3-carboxylatopropionyl)-L-arginine(1-) + 2 H2O <-> N(2)-succinyl-L-ornithinate(1-) + CO(2) + 2 NH4(+)  (intracellular)

41. Creatinine iminohydrolase, EC 3.5.4.1, 3.5.4.21
   H(+) + creatinine + H2O <-> NH4(+) + N-methylhydantoin  (intracellular)
   Genes: XC_0670

42. L-Glutamine amidohydrolase, EC 1.4.1.13, 1.4.7.1, 3.5.1.2, 3.5.1.38, 4.3.3.6, 6.3.5.4, 6.3.5.5
   H2O + L-glutamine zwitterion <-> NH4(+) + L-glutamate  (intracellular)
   Genes: XC_0194 or XC_1768 or XC_1770 or MetaCyc_GCQG_2820_MONOMER or MetaCyc_GCQG_2863_MONOMER or MetaCyc_GCQG_31_MONOMER or MetaCyc_GCQG_32_MONOMER or MetaCyc_GCQG_2355_MONOMER or MetaCyc_GCQG_2357_MONOMER

43. acetyl-CoA:L-glutamate N-acetyltransferase, EC 2.1.4.1, 2.3.1.1
   H(+) + CoA + N-acetyl-L-glutamate(2-) <-> acetyl-CoA(4-) + L-glutamate  (intracellular)
   Genes: MetaCyc_GCQG_1877_MONOMER

44. N-succinyl-L-glutamate amidohydrolase, EC 3.5.1.96
   succinate(2-) + L-glutamate <-> N-(3-carboxylatopropanoyl)-L-glutamate(3-) + H2O  (intracellular)

45. N-succinyl-L-glutamate 5-semialdehyde:NAD+ oxidoreductase, EC 1.2.1.71
   2 H(+) + NADH(2-) + N-(3-carboxylatopropanoyl)-L-glutamate(3-) <-> N-succinyl-L-glutamic 5-semialdehyde(2-) + H2O + NAD(+)  (intracellular)
   Genes: MetaCyc_GCQG_2452_MONOMER or MetaCyc_GCQG_3449_MONOMER

46. L-ornithine ammonia-lyase (cyclizing; L-proline-forming), EC 4.3.1.12
   L-ornithinium(1+) <-> L-proline + NH4(+)  (intracellular)

47. L-proline:(acceptor) oxidoreductase, EC 1.5.99.8
   H(+) + AH2 + (S)-1-pyrroline-5-carboxylate <-> L-proline + an oxidized electron acceptor  (intracellular)
   Genes: XC_3907 or XC_1356

48. R00135, EC 3.4.11.5
   H2O + a peptide <-> L-proline + a peptide  (intracellular)
   Genes: XC_1296 or XC_3394

49. proline racemase, EC 5.1.1.4
   D-proline zwitterion <-> L-proline  (intracellular)
   Genes: XC_1697

50. carbamoyl-phosphate:N2-acetyl-L-ornithine carbamoyltransferase, EC 2.1.3.9
   H(+) + N-acetyl-L-citrullinate + phosphate <-> carbamoyl phosphate(2-) + N(2)-acetyl-L-ornithine zwitterion  (intracellular)
   Genes: XC_1869 or MetaCyc_GCQG_1872_MONOMER

51. Carbamoyl-phosphate:L-ornithine carbamoyltransferase, EC 2.1.3.3
   H(+) + L-citrulline zwitterion + phosphate <-> L-ornithinium(1+) + carbamoyl phosphate(2-)  (intracellular)
   Genes: MetaCyc_GCQG_1872_MONOMER

52. ATP:N-acetyl-L-glutamate 5-phosphotransferase, EC 2.7.2.8
   ATP + N-acetyl-L-glutamate(2-) <-> N-acetyl-L-gamma-glutamyl phosphate(3-) + ADP  (intracellular)
   Genes: XC_1873 or MetaCyc_GCQG_1876_MONOMER

53. D-4-Hydroxy-2-oxoglutarate glyoxylate-lyase, EC 4.1.1.3, 4.1.2.14, 4.1.3.16
   pyruvate + glyoxylate <-> D-4-hydroxy-2-oxoglutarate  (intracellular)
   Genes: XC_1973

Genes: XC_1871, MetaCyc_GCQG_1874_MONOMER, XC_1876, MetaCyc_GCQG_1879_MONOMER, XC_1751, XC_0031, XC_0032, XC_0194, XC_1768, XC_1770, MetaCyc_GCQG_191_MONOMER, MetaCyc_GCQG_561_MONOMER, MetaCyc_GCQG_1770_MONOMER, MetaCyc_GCQG_1772_MONOMER, XC_3907, MetaCyc_GCQG_3932_MONOMER, XC_3954, MetaCyc_GCQG_3984_MONOMER, XC_0487, MetaCyc_GCQG_484_MONOMER, XC_4015, MetaCyc_GCQG_4046_MONOMER, XC_1873, MetaCyc_GCQG_1876_MONOMER, XC_1875, MetaCyc_GCQG_1878_MONOMER, XC_0882, MetaCyc_GCQG_880_MONOMER, XC_1872, MetaCyc_GCQG_1875_MONOMER, XC_1356, MetaCyc_GCQG_1355_MONOMER, XC_1296, XC_3394, XC_0735, XC_1697, XC_1973, XC_3311, MetaCyc_GCQG_1276_MONOMER, MetaCyc_GCQG_299_MONOMER, MetaCyc_GCQG_3334_MONOMER, XC_3953, MetaCyc_GCQG_3983_MONOMER, XC_1919, XC_1879, MetaCyc_GCQG_1882_MONOMER, XC_1880, MetaCyc_GCQG_1883_MONOMER, XC_1767, XC_1771, XC_0104, XC_2445, XC_3421, XC_0886, MetaCyc_GCQG_2452_MONOMER, MetaCyc_GCQG_3449_MONOMER, XC_0670, XC_1869, MetaCyc_GCQG_1872_MONOMER, MetaCyc_GCQG_2820_MONOMER, MetaCyc_GCQG_2863_MONOMER, MetaCyc_GCQG_31_MONOMER, MetaCyc_GCQG_32_MONOMER, MetaCyc_GCQG_2355_MONOMER, MetaCyc_GCQG_2357_MONOMER, MetaCyc_GCQG_1877_MONOMER